Phenylalanine, tyrosine and tryptophan biosynthesis - Yersinia pestis Angola
KEGG pathway ypg00400
Organism: Yersinia pestis Angola (Prokaryotes > Bacteria > Enterobacteria > Yersinia)
Projected from a reference pathway through KEGG orthologs, so not all of it need apply to this organism.
Class: Metabolism > Amino acid metabolism

Shikimate pathway, phosphoenolpyruvate + erythrose-4P => chorismate (module M00022, complete in this genome)
Step 1: Phosphoenolpyruvate + D-Erythrose 4-phosphate => 2-Dehydro-3-deoxy-D-arabino-heptonate 7-phosphate. Phosphoenolpyruvate + D-Erythrose 4-phosphate + H2O <=> 2-Dehydro-3-deoxy-D-arabino-heptonate 7-phosphate + Orthophosphate (R01826, EC 2.5.1.54). Catalysed by 3-deoxy-7-phosphoheptulonate synthase: aroF (YpAngola_A3484), YpAngola_A1406, aroH (YpAngola_A2602).
Step 2: 2-Dehydro-3-deoxy-D-arabino-heptonate 7-phosphate => 3-Dehydroquinate. 2-Dehydro-3-deoxy-D-arabino-heptonate 7-phosphate <=> 3-Dehydroquinate + Orthophosphate (R03083, EC 4.2.3.4). Catalysed by 3-dehydroquinate synthase: aroB (YpAngola_A3726).
Step 3: 3-Dehydroquinate <=> 3-Dehydroshikimate. 3-Dehydroquinate <=> 3-Dehydroshikimate + H2O (R03084, EC 4.2.1.10). Catalysed by 3-dehydroquinate dehydratase II: aroQ (YpAngola_A1203).
Step 4: 3-Dehydroshikimate <=> Shikimate. Shikimate + NADP+ <=> 3-Dehydroshikimate + NADPH + H+ (R02413, EC 1.1.1.25). Catalysed by shikimate dehydrogenase: aroE (YpAngola_A0622).
Step 5: Shikimate => Shikimate 3-phosphate. ATP + Shikimate <=> ADP + Shikimate 3-phosphate (R02412, EC 2.7.1.71). Catalysed by shikimate kinase: aroK (YpAngola_A3727), aroL (YpAngola_A3293).
Step 6: Shikimate 3-phosphate <=> 5-O-(1-Carboxyvinyl)-3-phosphoshikimate. Phosphoenolpyruvate + Shikimate 3-phosphate <=> Orthophosphate + 5-O-(1-Carboxyvinyl)-3-phosphoshikimate (R03460, EC 2.5.1.19). Catalysed by 3-phosphoshikimate 1-carboxyvinyltransferase: aroA (YpAngola_A1953).
Step 7: 5-O-(1-Carboxyvinyl)-3-phosphoshikimate => Chorismate. 5-O-(1-Carboxyvinyl)-3-phosphoshikimate <=> Chorismate + Orthophosphate (R01714, EC 4.2.3.5). Catalysed by chorismate synthase: aroC (YpAngola_A0377).

Phenylalanine biosynthesis, chorismate => phenylpyruvate => phenylalanine (module M00024, complete in this genome)
Step 1: Chorismate <=> Prephenate (R01715, EC 5.4.99.5). Catalysed by chorismate mutase: YpAngola_A1584; chorismate mutase / prephenate dehydratase: pheA (YpAngola_A3482); chorismate mutase / prephenate dehydrogenase: tyrA (YpAngola_A3483).
Step 2: Prephenate => Phenylpyruvate. Prephenate <=> Phenylpyruvate + H2O + CO2 (R01373, EC 4.2.1.51, 4.2.1.91). Catalysed by cyclohexadienyl dehydratase: YpAngola_A0941; chorismate mutase / prephenate dehydratase: pheA.
Step 3: Phenylpyruvate <=> L-Phenylalanine. L-Phenylalanine + 2-Oxoglutarate <=> Phenylpyruvate + L-Glutamate (R00694, EC 2.6.1.1, 2.6.1.57, 2.6.1.9). Catalysed by aspartate aminotransferase: YpAngola_A1976; histidinol-phosphate aminotransferase: hisC (YpAngola_A3171); aromatic-amino-acid transaminase: tyrB (YpAngola_A0753).

Tyrosine biosynthesis, chorismate => HPP => tyrosine (module M00025, complete in this genome)
Step 1: Chorismate <=> Prephenate. Reaction R01715 (YpAngola_A1584, pheA, tyrA), as in step 1 of module M00024.
Step 2: Prephenate <=> 3-(4-Hydroxyphenyl)pyruvate. Prephenate + NAD+ <=> 3-(4-Hydroxyphenyl)pyruvate + CO2 + NADH + H+ (R01728, EC 1.3.1.12). Catalysed by chorismate mutase / prephenate dehydrogenase: tyrA.
Step 3: 3-(4-Hydroxyphenyl)pyruvate <=> L-Tyrosine. L-Tyrosine + 2-Oxoglutarate <=> 3-(4-Hydroxyphenyl)pyruvate + L-Glutamate (R00734, EC 2.6.1.1, 2.6.1.57, 2.6.1.9). Catalysed by aspartate aminotransferase: YpAngola_A1976; histidinol-phosphate aminotransferase: hisC; aromatic-amino-acid transaminase: tyrB.

Tryptophan biosynthesis, chorismate => tryptophan (module M00023, partly present)
Step 1: Chorismate => Anthranilate. Chorismate + Ammonia <=> Anthranilate + Pyruvate + H2O (R00985, EC 4.1.3.27). Catalysed by anthranilate synthase component I: trpE (YpAngola_A2312). Alternatively: Chorismate + L-Glutamine <=> Anthranilate + Pyruvate + L-Glutamate (R00986, EC 4.1.3.27). Catalysed by anthranilate synthase component I: trpE.
Step 2: Anthranilate <=> N-(5-Phospho-D-ribosyl)anthranilate. Reaction R01073. No gene is listed for this step.
Step 3: N-(5-Phospho-D-ribosyl)anthranilate <=> 1-(2-Carboxyphenylamino)-1-deoxy-D-ribulose 5-phosphate (R03509, EC 5.3.1.24). Catalysed by indole-3-glycerol phosphate synthase / phosphoribosylanthranilate isomerase: trpC (YpAngola_A2315).
Step 4: 1-(2-Carboxyphenylamino)-1-deoxy-D-ribulose 5-phosphate <=> Indoleglycerol phosphate. 1-(2-Carboxyphenylamino)-1-deoxy-D-ribulose 5-phosphate <=> Indoleglycerol phosphate + CO2 + H2O (R03508, EC 4.1.1.48). Catalysed by indole-3-glycerol phosphate synthase / phosphoribosylanthranilate isomerase: trpC.
Step 5: Indoleglycerol phosphate <=> L-Tryptophan. L-Serine + Indoleglycerol phosphate <=> L-Tryptophan + D-Glyceraldehyde 3-phosphate + H2O (R02722, EC 4.2.1.20). Catalysed by tryptophan synthase alpha chain: trpA (YpAngola_A2317); tryptophan synthase beta chain: trpB (YpAngola_A2316), trpB (YpAngola_A2321).

Further reactions
* Prephenate => L-Arogenate. Oxaloacetate + L-Arogenate <=> L-Aspartate + Prephenate (R01731, EC 2.6.1.57). Catalysed by aromatic-amino-acid transaminase: tyrB.
* L-Arogenate => L-Phenylalanine. L-Arogenate <=> L-Phenylalanine + H2O + CO2 (R00691, EC 4.2.1.51, 4.2.1.91). Catalysed by cyclohexadienyl dehydratase: YpAngola_A0941; chorismate mutase / prephenate dehydratase: pheA.
* Indoleglycerol phosphate <=> Indole. Indoleglycerol phosphate <=> Indole + D-Glyceraldehyde 3-phosphate (R02340, EC 4.2.1.20). Catalysed by tryptophan synthase alpha chain: trpA; tryptophan synthase beta chain: trpB.
* Indole => L-Tryptophan. L-Serine + Indole <=> L-Tryptophan + H2O (R00674, EC 4.2.1.20). Catalysed by tryptophan synthase alpha chain: trpA; tryptophan synthase beta chain: trpB.

Compounds on the reference map, across all species
Phosphoenolpyruvate; L-Tryptophan; L-Phenylalanine; L-Tyrosine; Anthranilate; 5-Phospho-alpha-D-ribose 1-diphosphate; Phenylpyruvate; 3,4-Dihydroxybenzoate; Chorismate; Prephenate; D-Erythrose 4-phosphate; Quinate; D-Fructose 1,6-bisphosphate; L-Aspartate 4-semialdehyde; Indole; Shikimate; 3-Hydroxybenzoate; L-Arogenate; 3-Dehydroquinate; D-Fructose 1-phosphate; 3-(4-Hydroxyphenyl)pyruvate; 5-O-(1-Carboxyvinyl)-3-phosphoshikimate; 1-(2-Carboxyphenylamino)-1-deoxy-D-ribulose 5-phosphate; 3-Dehydroshikimate; Shikimate 3-phosphate; Indoleglycerol phosphate; N-(5-Phospho-D-ribosyl)anthranilate; 2-Dehydro-3-deoxy-D-arabino-heptonate 7-phosphate; 6-Deoxy-5-ketofructose 1-phosphate; 2-Amino-3,7-dideoxy-D-threo-hept-6-ulosonic acid; L-Homophenylalanine; 2-Oxo-4-phenylbutyric acid; 2-Benzylmalic acid; 3-Benzylmalic acid; (4R,5R)-4,5-Dihydroxycyclohexa-1(6),2-diene-1-carboxylate

Modules complete in this genome
* Shikimate pathway, phosphoenolpyruvate + erythrose-4P => chorismate (M00022)
* Phenylalanine biosynthesis, chorismate => phenylpyruvate => phenylalanine (M00024)
* Tyrosine biosynthesis, chorismate => HPP => tyrosine (M00025)

Related pathways
* Glycolysis / Gluconeogenesis; Pentose phosphate pathway; Ubiquinone and other terpenoid-quinone biosynthesis; Tyrosine metabolism; Phenylalanine metabolism; Benzoate degradation; Tryptophan metabolism; Carbon fixation by Calvin cycle; Folate biosynthesis; Biosynthesis of siderophore group nonribosomal peptides
